GCA_900447045.1 (dienerlab/2026_strain_course), a genome-scale metabolic model of an organism or community that the file does not name: subsystems with one or two reactions (part 1 of 3)

PPI-HYD
1. diphosphate phosphohydrolase (rxn00001_c0), EC 3.6.1.1
   H2O + PPi → 2 Phosphate + H+  (cytosol)
   Genes: UAWH01000005_1_740 or UAWH01000014_1_649 or UAWH01000017_1_21
2. Triphosphate phosphohydrolase (rxn00106_c0), EC 3.6.1.1
   H2O + Triphosphate → PPi + Phosphate + H+  (cytosol)
   Genes: UAWH01000005_1_740 or UAWH01000014_1_649 or UAWH01000017_1_21

glycolate and glyoxylate degradation I
1. glyoxylate carboxy-lyase (dimerizing; tartronate-semialdehyde-forming) (rxn00010_c0), EC 4.1.1.47
   H+ + 2 Glyoxalate → CO2 + Tartronate semialdehyde  (cytosol)
   Genes: UAWH01000014_1_114
2. ATP:(R)-glycerate 2-phosphotransferase (rxn08647_c0), EC 2.7.1.165
   ATP + Glycerate → H+ + ADP + 2-Phospho-D-glycerate  (cytosol)
   Genes: UAWH01000014_1_1128 or UAWH01000014_1_913

dipyrromethane cofactor biosynthesis
1. porphobilinogen:(4-[2-carboxyethyl]-3-[carboxymethyl]pyrrol-2-yl)methyltransferase (hydrolysing) (rxn00060_c0), EC 2.5.1.61
   H2O + 4 Porphobilinogen → 4 NH3 + Hydroxymethylbilane  (cytosol)
   Genes: UAWH01000014_1_475

NA-F0F1ATPSYN
1. ATP phosphohydrolase (protein-secreting) (rxn00062_c0), EC 7.1.2.2
   H2O + ATP → Phosphate + H+ + ADP  (cytosol)
   Genes: UAWH01000005_1_245 or UAWH01000005_1_546 or UAWH01000014_1_1110 or UAWH01000014_1_349 or UAWH01000014_1_737
2. Na+ F1FO ATP synthase (rxn90055_c0), EC 7.2.2.1
   Phosphate [cytosol] + H+ [cytosol] + ADP [cytosol] + 4 Na+ [extracellular space] → H2O [cytosol] + ATP [cytosol] + 4 Na+ [cytosol]
   Genes: UAWH01000005_1_245 or UAWH01000005_1_546

PI-ABC-TRANS
1. ATP phosphohydrolase (protein-secreting) (rxn00062_c0), EC 7.1.2.2
   H2O + ATP → Phosphate + H+ + ADP  (cytosol)
   Genes: UAWH01000005_1_245 or UAWH01000005_1_546 or UAWH01000014_1_1110 or UAWH01000014_1_349 or UAWH01000014_1_737
2. phosphate-transporting ATPase (rxn05145_c0), EC 7.3.2.1
   H2O [cytosol] + ATP [cytosol] + Phosphate [extracellular space] → 2 Phosphate [cytosol] + H+ [cytosol] + ADP [cytosol]
   Genes: UAWH01000014_1_274 or UAWH01000016_1_121

arsenate detoxification III (mycothiol)
1. ATP phosphohydrolase (protein-secreting) (rxn00062_c0), EC 7.1.2.2
   H2O + ATP → Phosphate + H+ + ADP  (cytosol)
   Genes: UAWH01000005_1_245 or UAWH01000005_1_546 or UAWH01000014_1_1110 or UAWH01000014_1_349 or UAWH01000014_1_737

arsenate detoxification II
1. ATP phosphohydrolase (protein-secreting) (rxn00062_c0), EC 7.1.2.2
   H2O + ATP → Phosphate + H+ + ADP  (cytosol)
   Genes: UAWH01000005_1_245 or UAWH01000005_1_546 or UAWH01000014_1_1110 or UAWH01000014_1_349 or UAWH01000014_1_737

molybdenum cofactor biosynthesis
1. ATP phosphohydrolase (protein-secreting) (rxn00062_c0), EC 7.1.2.2
   H2O + ATP → Phosphate + H+ + ADP  (cytosol)
   Genes: UAWH01000005_1_245 or UAWH01000005_1_546 or UAWH01000014_1_1110 or UAWH01000014_1_349 or UAWH01000014_1_737
2. ATP phosphohydrolase (molybdate-importing) (rxn05619_c0), EC 3.6.3.29, 3.A.1.8.-
   H2O [cytosol] + ATP [cytosol] + Molybdate [extracellular space] → Phosphate [cytosol] + H+ [cytosol] + ADP [cytosol] + Molybdate [cytosol]

roxarsone degradation I
1. ATP phosphohydrolase (protein-secreting) (rxn00062_c0), EC 7.1.2.2
   H2O + ATP → Phosphate + H+ + ADP  (cytosol)
   Genes: UAWH01000005_1_245 or UAWH01000005_1_546 or UAWH01000014_1_1110 or UAWH01000014_1_349 or UAWH01000014_1_737

arsenate detoxification I
1. ATP phosphohydrolase (protein-secreting) (rxn00062_c0), EC 7.1.2.2
   H2O + ATP → Phosphate + H+ + ADP  (cytosol)
   Genes: UAWH01000005_1_245 or UAWH01000005_1_546 or UAWH01000014_1_1110 or UAWH01000014_1_349 or UAWH01000014_1_737
2. phosphate-transporting ATPase (rxn05145_c0), EC 7.3.2.1
   H2O [cytosol] + ATP [cytosol] + Phosphate [extracellular space] → 2 Phosphate [cytosol] + H+ [cytosol] + ADP [cytosol]
   Genes: UAWH01000014_1_274 or UAWH01000016_1_121

PWY-8421
1. ATP phosphohydrolase (protein-secreting) (rxn00062_c0), EC 7.1.2.2
   H2O + ATP → Phosphate + H+ + ADP  (cytosol)
   Genes: UAWH01000005_1_245 or UAWH01000005_1_546 or UAWH01000014_1_1110 or UAWH01000014_1_349 or UAWH01000014_1_737

PWY-8422
1. ATP phosphohydrolase (protein-secreting) (rxn00062_c0), EC 7.1.2.2
   H2O + ATP → Phosphate + H+ + ADP  (cytosol)
   Genes: UAWH01000005_1_245 or UAWH01000005_1_546 or UAWH01000014_1_1110 or UAWH01000014_1_349 or UAWH01000014_1_737

PWY-8423
1. ATP phosphohydrolase (protein-secreting) (rxn00062_c0), EC 7.1.2.2
   H2O + ATP → Phosphate + H+ + ADP  (cytosol)
   Genes: UAWH01000005_1_245 or UAWH01000005_1_546 or UAWH01000014_1_1110 or UAWH01000014_1_349 or UAWH01000014_1_737

PWY2B4Q-9
1. ATP phosphohydrolase (protein-secreting) (rxn00062_c0), EC 7.1.2.2
   H2O + ATP → Phosphate + H+ + ADP  (cytosol)
   Genes: UAWH01000005_1_245 or UAWH01000005_1_546 or UAWH01000014_1_1110 or UAWH01000014_1_349 or UAWH01000014_1_737

L-glutamine degradation II
1. L-Glutamate:NADP+ oxidoreductase (transaminating) (rxn00085_c0), EC 1.4.1.13
   H+ + NADPH + 2-Oxoglutarate + L-Glutamine → NADP + 2 L-Glutamate  (cytosol)
   Genes: (UAWH01000014_1_154 or UAWH01000015_1_19 or UAWH01000017_1_58) and UAWH01000015_1_18
2. L-Glutamate:NADP+ oxidoreductase (deaminating) (rxn00184_c0), EC 1.4.1.3, 1.4.1.4
   H2O + NADP + L-Glutamate ⇌ H+ + NH3 + NADPH + 2-Oxoglutarate  (cytosol)
   Genes: ((UAWH01000014_1_154 or UAWH01000015_1_19 or UAWH01000017_1_58) and UAWH01000015_1_18) or UAWH01000014_1_583

NAD biosynthesis III (from nicotinamide)
1. ATP:nicotinamide-nucleotide adenylyltransferase (rxn00105_c0), EC 2.7.7.18
   ATP + Nicotinamide ribonucleotide ⇌ PPi + NAD  (cytosol)
   Genes: UAWH01000005_1_425
2. ATP:nicotinamide-nucleotide adenylyltransferase (rxn02155_c0), EC 2.7.7.18
   ATP + Nicotinate ribonucleotide ⇌ PPi + Deamido-NAD  (cytosol)
   Genes: UAWH01000005_1_425

NAD salvage pathway IV (from nicotinamide riboside)
1. ATP:nicotinamide-nucleotide adenylyltransferase (rxn00105_c0), EC 2.7.7.18
   ATP + Nicotinamide ribonucleotide ⇌ PPi + NAD  (cytosol)
   Genes: UAWH01000005_1_425
2. ATP:nicotinamide-nucleotide adenylyltransferase (rxn02155_c0), EC 2.7.7.18
   ATP + Nicotinate ribonucleotide ⇌ PPi + Deamido-NAD  (cytosol)
   Genes: UAWH01000005_1_425

guadinomine B biosynthesis
1. Carbon-dioxide:ammonia ligase (ADP-forming,carbamate-phosphorylating) (rxn00113_c0), EC 6.3.4.16
   H2O + CO2 + NH3 + 2 ATP → Phosphate + 3 H+ + 2 ADP + Carbamoylphosphate  (cytosol)
   Genes: UAWH01000017_1_115

L-methionine degradation I (to L-homocysteine)
1. ATP:L-methionine S-adenosyltransferase (rxn00126_c0), EC 2.5.1.6
   H2O + ATP + L-Methionine → PPi + Phosphate + H+ + S-Adenosyl-L-methionine  (cytosol)
   Genes: UAWH01000005_1_257
2. ATP:L-selenomethione S-adenosyltransferase (rxn03264_c0), EC 2.5.1.6
   H2O + ATP + Selenomethionine → PPi + Phosphate + H+ + Se-Adenosylselenomethionine  (cytosol)
   Genes: UAWH01000005_1_257

S-adenosyl-L-methionine biosynthesis
1. ATP:L-methionine S-adenosyltransferase (rxn00126_c0), EC 2.5.1.6
   H2O + ATP + L-Methionine → PPi + Phosphate + H+ + S-Adenosyl-L-methionine  (cytosol)
   Genes: UAWH01000005_1_257
2. ATP:L-selenomethione S-adenosyltransferase (rxn03264_c0), EC 2.5.1.6
   H2O + ATP + Selenomethionine → PPi + Phosphate + H+ + Se-Adenosylselenomethionine  (cytosol)
   Genes: UAWH01000005_1_257

L-carnitine degradation III
1. (S)-malate:NAD+ oxidoreductase (decarboxylating) (rxn00159_c0), EC 1.1.1.38
   NAD + L-Malate → CO2 + Pyruvate + NADH  (cytosol)
   Genes: UAWH01000015_1_208 or UAWH01000019_1_69
2. oxaloacetate carboxy-lyase (pyruvate-forming) (rxn00162_c0), EC 1.1.1.38
   H+ + Oxaloacetate → CO2 + Pyruvate  (cytosol)
   Genes: UAWH01000014_1_368 or UAWH01000015_1_208 or UAWH01000019_1_69

L-malate degradation II
1. (S)-malate:NAD+ oxidoreductase (decarboxylating) (rxn00159_c0), EC 1.1.1.38
   NAD + L-Malate → CO2 + Pyruvate + NADH  (cytosol)
   Genes: UAWH01000015_1_208 or UAWH01000019_1_69
2. oxaloacetate carboxy-lyase (pyruvate-forming) (rxn00162_c0), EC 1.1.1.38
   H+ + Oxaloacetate → CO2 + Pyruvate  (cytosol)
   Genes: UAWH01000014_1_368 or UAWH01000015_1_208 or UAWH01000019_1_69

2-aminoethylphosphonate degradation I
1. acetaldehyde:NAD+ oxidoreductase (CoA-acetylating) (rxn00171_c0), EC 1.2.1.10
   NAD + CoA + Acetaldehyde ⇌ H+ + NADH + Acetyl-CoA  (cytosol)
   Genes: UAWH01000014_1_374
2. butanal:NAD+ oxidoreductase (CoA-acylating) (rxn00869_c0), EC 1.2.1.57
   NAD + CoA + Butanal ⇌ H+ + NADH + Butyryl-CoA  (cytosol)
   Genes: UAWH01000014_1_374

2-hydroxypenta-2,4-dienoate degradation
1. acetaldehyde:NAD+ oxidoreductase (CoA-acetylating) (rxn00171_c0), EC 1.2.1.10
   NAD + CoA + Acetaldehyde ⇌ H+ + NADH + Acetyl-CoA  (cytosol)
   Genes: UAWH01000014_1_374
2. butanal:NAD+ oxidoreductase (CoA-acylating) (rxn00869_c0), EC 1.2.1.57
   NAD + CoA + Butanal ⇌ H+ + NADH + Butyryl-CoA  (cytosol)
   Genes: UAWH01000014_1_374

triethylamine degradation
1. acetaldehyde:NAD+ oxidoreductase (CoA-acetylating) (rxn00171_c0), EC 1.2.1.10
   NAD + CoA + Acetaldehyde ⇌ H+ + NADH + Acetyl-CoA  (cytosol)
   Genes: UAWH01000014_1_374
2. butanal:NAD+ oxidoreductase (CoA-acylating) (rxn00869_c0), EC 1.2.1.57
   NAD + CoA + Butanal ⇌ H+ + NADH + Butyryl-CoA  (cytosol)
   Genes: UAWH01000014_1_374

sulfoacetaldehyde degradation IV
1. acetaldehyde:NAD+ oxidoreductase (CoA-acetylating) (rxn00171_c0), EC 1.2.1.10
   NAD + CoA + Acetaldehyde ⇌ H+ + NADH + Acetyl-CoA  (cytosol)
   Genes: UAWH01000014_1_374
2. butanal:NAD+ oxidoreductase (CoA-acylating) (rxn00869_c0), EC 1.2.1.57
   NAD + CoA + Butanal ⇌ H+ + NADH + Butyryl-CoA  (cytosol)
   Genes: UAWH01000014_1_374

sulfoacetaldehyde degradation I
1. acetyl-CoA:phosphate acetyltransferase (rxn00173_c0), EC 2.3.1.8
   Phosphate + Acetyl-CoA ⇌ CoA + Acetylphosphate  (cytosol)
   Genes: UAWH01000014_1_103 or UAWH01000016_1_84
2. acetyl-phosphate:sulfite S-acetyltransferase (acyl-phosphate hydrolysing, 2-oxoethyl-forming) (rxn03923_c0), EC 2.3.3.15
   Phosphate + Sulfoacetaldehyde → Acetylphosphate + Sulfite  (cytosol)
   Genes: UAWH01000014_1_114

sulfolactate degradation II
1. acetyl-CoA:phosphate acetyltransferase (rxn00173_c0), EC 2.3.1.8
   Phosphate + Acetyl-CoA ⇌ CoA + Acetylphosphate  (cytosol)
   Genes: UAWH01000014_1_103 or UAWH01000016_1_84
2. acetyl-phosphate:sulfite S-acetyltransferase (acyl-phosphate hydrolysing, 2-oxoethyl-forming) (rxn03923_c0), EC 2.3.3.15
   Phosphate + Sulfoacetaldehyde → Acetylphosphate + Sulfite  (cytosol)
   Genes: UAWH01000014_1_114

L-alanine degradation II (to D-lactate)
1. L-Glutamate:NAD+ oxidoreductase (deaminating) (rxn00182_c0), EC 1.4.1.3
   H2O + NAD + L-Glutamate ⇌ H+ + NH3 + NADH + 2-Oxoglutarate  (cytosol)
   Genes: UAWH01000014_1_583

L-glutamate degradation I
1. L-Glutamate:NAD+ oxidoreductase (deaminating) (rxn00182_c0), EC 1.4.1.3
   H2O + NAD + L-Glutamate ⇌ H+ + NH3 + NADH + 2-Oxoglutarate  (cytosol)
   Genes: UAWH01000014_1_583

L-glutamate biosynthesis II
1. L-Glutamate:NAD+ oxidoreductase (deaminating) (rxn00182_c0), EC 1.4.1.3
   H2O + NAD + L-Glutamate ⇌ H+ + NH3 + NADH + 2-Oxoglutarate  (cytosol)
   Genes: UAWH01000014_1_583
2. L-Glutamate:NADP+ oxidoreductase (deaminating) (rxn00184_c0), EC 1.4.1.3, 1.4.1.4
   H2O + NADP + L-Glutamate ⇌ H+ + NH3 + NADPH + 2-Oxoglutarate  (cytosol)
   Genes: ((UAWH01000014_1_154 or UAWH01000015_1_19 or UAWH01000017_1_58) and UAWH01000015_1_18) or UAWH01000014_1_583

4-aminobutanoate degradation V
1. L-Glutamate:NAD+ oxidoreductase (deaminating) (rxn00182_c0), EC 1.4.1.3
   H2O + NAD + L-Glutamate ⇌ H+ + NH3 + NADH + 2-Oxoglutarate  (cytosol)
   Genes: UAWH01000014_1_583
2. Butyryl-CoA dehydrogenase (Etf complex) (rxn90001_c0), EC 1.3.1.109
   2 NADH + Crotonyl-CoA + 2 Oxidizedferredoxin → 2 NAD + Butyryl-CoA + 2 Reducedferredoxin  (cytosol)
   Genes: UAWH01000014_1_136 or UAWH01000014_1_137

L-glutamate degradation X
1. L-Glutamate:NAD+ oxidoreductase (deaminating) (rxn00182_c0), EC 1.4.1.3
   H2O + NAD + L-Glutamate ⇌ H+ + NH3 + NADH + 2-Oxoglutarate  (cytosol)
   Genes: UAWH01000014_1_583
2. L-Glutamate:NADP+ oxidoreductase (deaminating) (rxn00184_c0), EC 1.4.1.3, 1.4.1.4
   H2O + NADP + L-Glutamate ⇌ H+ + NH3 + NADPH + 2-Oxoglutarate  (cytosol)
   Genes: ((UAWH01000014_1_154 or UAWH01000015_1_19 or UAWH01000017_1_58) and UAWH01000015_1_18) or UAWH01000014_1_583

ethene biosynthesis IV (engineered)
1. L-Glutamate:NAD+ oxidoreductase (deaminating) (rxn00182_c0), EC 1.4.1.3
   H2O + NAD + L-Glutamate ⇌ H+ + NH3 + NADH + 2-Oxoglutarate  (cytosol)
   Genes: UAWH01000014_1_583

L-glutamate biosynthesis III
1. L-Glutamate:NADP+ oxidoreductase (deaminating) (rxn00184_c0), EC 1.4.1.3, 1.4.1.4
   H2O + NADP + L-Glutamate ⇌ H+ + NH3 + NADPH + 2-Oxoglutarate  (cytosol)
   Genes: ((UAWH01000014_1_154 or UAWH01000015_1_19 or UAWH01000017_1_58) and UAWH01000015_1_18) or UAWH01000014_1_583

trans-4-hydroxy-L-proline degradation II
1. 2,5-dioxopentanoate:NADP+ 5-oxidoreductase (rxn00196_c0), EC 1.2.1.3
   H2O + NADP + 2,5-Dioxopentanoate ⇌ 2 H+ + NADPH + 2-Oxoglutarate  (cytosol)
   Genes: UAWH01000005_1_106 or UAWH01000014_1_374

L-arabinose degradation III
1. 2,5-dioxopentanoate:NADP+ 5-oxidoreductase (rxn00196_c0), EC 1.2.1.3
   H2O + NADP + 2,5-Dioxopentanoate ⇌ 2 H+ + NADPH + 2-Oxoglutarate  (cytosol)
   Genes: UAWH01000005_1_106 or UAWH01000014_1_374
2. L-Arabinonate hydro-lyase (rxn01828_c0), EC 4.2.1.25
   L-Arabinonate → H2O + 2-Dehydro-3-deoxy-L-pentonate  (cytosol)
   Genes: UAWH01000014_1_113

D-galacturonate degradation II
1. 2,5-dioxopentanoate:NADP+ 5-oxidoreductase (rxn00196_c0), EC 1.2.1.3
   H2O + NADP + 2,5-Dioxopentanoate ⇌ 2 H+ + NADPH + 2-Oxoglutarate  (cytosol)
   Genes: UAWH01000005_1_106 or UAWH01000014_1_374

D-galactarate degradation II
1. 2,5-dioxopentanoate:NADP+ 5-oxidoreductase (rxn00196_c0), EC 1.2.1.3
   H2O + NADP + 2,5-Dioxopentanoate ⇌ 2 H+ + NADPH + 2-Oxoglutarate  (cytosol)
   Genes: UAWH01000005_1_106 or UAWH01000014_1_374

D-glucarate degradation II
1. 2,5-dioxopentanoate:NADP+ 5-oxidoreductase (rxn00196_c0), EC 1.2.1.3
   H2O + NADP + 2,5-Dioxopentanoate ⇌ 2 H+ + NADPH + 2-Oxoglutarate  (cytosol)
   Genes: UAWH01000005_1_106 or UAWH01000014_1_374

D-glucuronate degradation II
1. 2,5-dioxopentanoate:NADP+ 5-oxidoreductase (rxn00196_c0), EC 1.2.1.3
   H2O + NADP + 2,5-Dioxopentanoate ⇌ 2 H+ + NADPH + 2-Oxoglutarate  (cytosol)
   Genes: UAWH01000005_1_106 or UAWH01000014_1_374

L-lyxonate degradation
1. 2,5-dioxopentanoate:NADP+ 5-oxidoreductase (rxn00196_c0), EC 1.2.1.3
   H2O + NADP + 2,5-Dioxopentanoate ⇌ 2 H+ + NADPH + 2-Oxoglutarate  (cytosol)
   Genes: UAWH01000005_1_106 or UAWH01000014_1_374

D-xylose degradation V
1. 2,5-dioxopentanoate:NADP+ 5-oxidoreductase (rxn00196_c0), EC 1.2.1.3
   H2O + NADP + 2,5-Dioxopentanoate ⇌ 2 H+ + NADPH + 2-Oxoglutarate  (cytosol)
   Genes: UAWH01000005_1_106 or UAWH01000014_1_374
2. D-Xylonate hydro-lyase (rxn01753_c0), EC 4.2.1.82
   D-Xylonate → H2O + 2-Dehydro-3-deoxy-D-xylonate  (cytosol)
   Genes: UAWH01000014_1_113

coenzyme B biosynthesis
1. acetyl-CoA:2-oxoglutarate C-acetyltransferase (thioester-hydrolysing, carboxymethyl forming) (rxn00202_c0), EC 2.3.3.14
   H+ + CoA + Homocitrate ⇌ H2O + 2-Oxoglutarate + Acetyl-CoA  (cytosol)
   Genes: UAWH01000017_1_60

FeMo cofactor biosynthesis
1. acetyl-CoA:2-oxoglutarate C-acetyltransferase (thioester-hydrolysing, carboxymethyl forming) (rxn00202_c0), EC 2.3.3.14
   H+ + CoA + Homocitrate ⇌ H2O + 2-Oxoglutarate + Acetyl-CoA  (cytosol)
   Genes: UAWH01000017_1_60

oxalate degradation IV
1. oxalate:oxygen oxidoreductase (rxn00204_c0), EC 1.2.3.4
   2 H+ + O2 + Oxalate → 2 CO2 + H2O2  (cytosol)
   Genes: UAWH01000005_1_247 or UAWH01000005_1_309 or UAWH01000014_1_697 or UAWH01000014_1_844

UDP-alpha-D-glucuronate biosynthesis (from UDP-glucose)
1. UDP-glucose:NAD+ 6-oxidoreductase (rxn00211_c0), EC 1.1.1.22
   H2O + 2 NAD + UDP-glucose ⇌ 3 H+ + 2 NADH + UDPglucuronate  (cytosol)
   Genes: UAWH01000005_1_129

teichuronic acid biosynthesis (B. subtilis 168)
1. UDP-glucose:NAD+ 6-oxidoreductase (rxn00211_c0), EC 1.1.1.22
   H2O + 2 NAD + UDP-glucose ⇌ 3 H+ + 2 NADH + UDPglucuronate  (cytosol)
   Genes: UAWH01000005_1_129
2. UDP-N-acetyl-D-glucosamine 4-epimerase (rxn00295_c0), EC 5.1.3.7
   UDP-N-acetylglucosamine ⇌ UDP-N-acetyl-D-galactosamine  (cytosol)
   Genes: UAWH01000005_1_132 or UAWH01000005_1_734

type I lipoteichoic acid biosynthesis (S. aureus)
1. UTP:alpha-D-glucose-1-phosphate uridylyltransferase (rxn00213_c0), EC 2.7.7.64, 2.7.7.9
   UTP + Glucose-1-phosphate ⇌ PPi + UDP-glucose  (cytosol)
   Genes: UAWH01000005_1_142
2. UTP:beta-L-arabinose-1-phosphate uridylyltransferase (rxn06306_c0), EC 2.7.7.64, 2.7.7.9
   UTP + beta-L-Arabinose 1-phosphate ⇌ PPi + UDP-L-arabinose  (cytosol)
   Genes: UAWH01000005_1_142

glycine degradation (Stickland reaction)
1. ATP:acetate phosphotransferase (rxn00225_c0), EC 2.7.2.1
   ATP + Acetate ⇌ ADP + Acetylphosphate  (cytosol)
   Genes: UAWH01000016_1_183 or UAWH01000016_1_83
2. ATP:propanoate phosphotransferase (rxn00985_c0), EC 2.7.2.15, 2.7.2.1
   ATP + Propionate ⇌ ADP + Propionyl phosphate  (cytosol)
   Genes: UAWH01000016_1_183 or UAWH01000016_1_83

glycine biosynthesis III
1. L-Alanine:glyoxylate aminotransferase (rxn00272_c0), EC 2.6.1.44
   Glyoxalate + L-Alanine → Pyruvate + Glycine  (cytosol)
   Genes: UAWH01000003_1_2 or UAWH01000005_1_495 or UAWH01000014_1_222 or UAWH01000014_1_426 or UAWH01000014_1_594 or UAWH01000015_1_3 or UAWH01000016_1_153 or UAWH01000019_1_19

CMP-N-acetylneuraminate biosynthesis II (bacteria)
1. UDP-N-acetyl-D-glucosamine 2-epimerase (rxn00292_c0), EC 5.1.3.14
   H2O + UDP-N-acetylglucosamine → UDP + N-Acetyl-D-mannosamine  (cytosol)

UDP-N-acetyl-D-galactosamine biosynthesis I
1. UDP-N-acetyl-D-glucosamine 4-epimerase (rxn00295_c0), EC 5.1.3.7
   UDP-N-acetylglucosamine ⇌ UDP-N-acetyl-D-galactosamine  (cytosol)
   Genes: UAWH01000005_1_132 or UAWH01000005_1_734

ectoine biosynthesis
1. ATP:L-aspartate 4-phosphotransferase (rxn00337_c0), EC 2.7.2.4
   ATP + L-Aspartate ⇌ ADP + 4-Phospho-L-aspartate  (cytosol)
   Genes: UAWH01000016_1_36 or UAWH01000017_1_96
2. L-Aspartate-4-semialdehyde:NADP+ oxidoreductase (phosphorylating) (rxn01643_c0), EC 1.2.1.11
   Phosphate + NADP + L-Aspartate4-semialdehyde ⇌ H+ + NADPH + 4-Phospho-L-aspartate  (cytosol)
   Genes: UAWH01000014_1_1242

spermidine biosynthesis II
1. ATP:L-aspartate 4-phosphotransferase (rxn00337_c0), EC 2.7.2.4
   ATP + L-Aspartate ⇌ ADP + 4-Phospho-L-aspartate  (cytosol)
   Genes: UAWH01000016_1_36 or UAWH01000017_1_96
2. L-Aspartate-4-semialdehyde:NADP+ oxidoreductase (phosphorylating) (rxn01643_c0), EC 1.2.1.11
   Phosphate + NADP + L-Aspartate4-semialdehyde ⇌ H+ + NADPH + 4-Phospho-L-aspartate  (cytosol)
   Genes: UAWH01000014_1_1242

PWY-6559-2
1. ATP:L-aspartate 4-phosphotransferase (rxn00337_c0), EC 2.7.2.4
   ATP + L-Aspartate ⇌ ADP + 4-Phospho-L-aspartate  (cytosol)
   Genes: UAWH01000016_1_36 or UAWH01000017_1_96
2. L-Aspartate-4-semialdehyde:NADP+ oxidoreductase (phosphorylating) (rxn01643_c0), EC 1.2.1.11
   Phosphate + NADP + L-Aspartate4-semialdehyde ⇌ H+ + NADPH + 4-Phospho-L-aspartate  (cytosol)
   Genes: UAWH01000014_1_1242

norspermidine biosynthesis
1. ATP:L-aspartate 4-phosphotransferase (rxn00337_c0), EC 2.7.2.4
   ATP + L-Aspartate ⇌ ADP + 4-Phospho-L-aspartate  (cytosol)
   Genes: UAWH01000016_1_36 or UAWH01000017_1_96
2. L-Aspartate-4-semialdehyde:NADP+ oxidoreductase (phosphorylating) (rxn01643_c0), EC 1.2.1.11
   Phosphate + NADP + L-Aspartate4-semialdehyde ⇌ H+ + NADPH + 4-Phospho-L-aspartate  (cytosol)
   Genes: UAWH01000014_1_1242

grixazone biosynthesis
1. ATP:L-aspartate 4-phosphotransferase (rxn00337_c0), EC 2.7.2.4
   ATP + L-Aspartate ⇌ ADP + 4-Phospho-L-aspartate  (cytosol)
   Genes: UAWH01000016_1_36 or UAWH01000017_1_96
2. L-Aspartate-4-semialdehyde:NADP+ oxidoreductase (phosphorylating) (rxn01643_c0), EC 1.2.1.11
   Phosphate + NADP + L-Aspartate4-semialdehyde ⇌ H+ + NADPH + 4-Phospho-L-aspartate  (cytosol)
   Genes: UAWH01000014_1_1242

L-methionine biosynthesis IV
1. ATP:L-aspartate 4-phosphotransferase (rxn00337_c0), EC 2.7.2.4
   ATP + L-Aspartate ⇌ ADP + 4-Phospho-L-aspartate  (cytosol)
   Genes: UAWH01000016_1_36 or UAWH01000017_1_96
2. L-Aspartate-4-semialdehyde:NADP+ oxidoreductase (phosphorylating) (rxn01643_c0), EC 1.2.1.11
   Phosphate + NADP + L-Aspartate4-semialdehyde ⇌ H+ + NADPH + 4-Phospho-L-aspartate  (cytosol)
   Genes: UAWH01000014_1_1242

cremeomycin biosynthesis
1. ATP:L-aspartate 4-phosphotransferase (rxn00337_c0), EC 2.7.2.4
   ATP + L-Aspartate ⇌ ADP + 4-Phospho-L-aspartate  (cytosol)
   Genes: UAWH01000016_1_36 or UAWH01000017_1_96
2. L-Aspartate-4-semialdehyde:NADP+ oxidoreductase (phosphorylating) (rxn01643_c0), EC 1.2.1.11
   Phosphate + NADP + L-Aspartate4-semialdehyde ⇌ H+ + NADPH + 4-Phospho-L-aspartate  (cytosol)
   Genes: UAWH01000014_1_1242

L-asparagine biosynthesis I
1. L-Aspartate:ammonia ligase (AMP-forming) (rxn00340_c0), EC 6.3.1.1
   NH3 + ATP + L-Aspartate → PPi + 2 H+ + AMP + L-Asparagine  (cytosol)
   Genes: UAWH01000005_1_793 or UAWH01000014_1_1197

L-asparagine biosynthesis II
1. L-Aspartate:ammonia ligase (AMP-forming) (rxn00340_c0), EC 6.3.1.1
   NH3 + ATP + L-Aspartate → PPi + 2 H+ + AMP + L-Asparagine  (cytosol)
   Genes: UAWH01000005_1_793 or UAWH01000014_1_1197

PWY-8402
1. L-Asparagine amidohydrolase (rxn00342_c0), EC 3.5.1.38, 3.5.1.1
   H2O + L-Asparagine → NH3 + L-Aspartate  (cytosol)
   Genes: UAWH01000005_1_503

PWY-8419
1. L-Aspartate ammonia-lyase (rxn00347_c0), EC 4.3.1.1
   L-Aspartate → NH3 + Fumarate  (cytosol)
   Genes: UAWH01000005_1_503 or UAWH01000015_1_204

glutathione biosynthesis
1. L-Glutamate:L-cysteine gamma-ligase (ADP-forming) (rxn00646_c0), EC 6.3.2.2
   ATP + L-Glutamate + L-Cysteine → Phosphate + H+ + ADP + gamma-Glutamylcysteine  (cytosol)
   Genes: UAWH01000015_1_223
2. gamma-L-Glutamyl-L-cysteine:glycine ligase (ADP-forming) (rxn00351_c0), EC 6.3.2.3
   ATP + Glycine + gamma-Glutamylcysteine → Phosphate + H+ + ADP + GSH  (cytosol)
   Genes: UAWH01000015_1_223

ophthalmate biosynthesis
1. L-Glutamate:L-cysteine gamma-ligase (ADP-forming) (rxn00646_c0), EC 6.3.2.2
   ATP + L-Glutamate + L-Cysteine → Phosphate + H+ + ADP + gamma-Glutamylcysteine  (cytosol)
   Genes: UAWH01000015_1_223
2. gamma-L-Glutamyl-L-cysteine:glycine ligase (ADP-forming) (rxn00351_c0), EC 6.3.2.3
   ATP + Glycine + gamma-Glutamylcysteine → Phosphate + H+ + ADP + GSH  (cytosol)
   Genes: UAWH01000015_1_223

L-arginine degradation VII (arginase 3 pathway)
1. L-Arginine amidinohydrolase (rxn00394_c0), EC 3.5.3.1
   H2O + L-Arginine → Ornithine + Urea  (cytosol)
   Genes: UAWH01000005_1_791

L-arginine degradation I (arginase pathway)
1. L-Arginine amidinohydrolase (rxn00394_c0), EC 3.5.3.1
   H2O + L-Arginine → Ornithine + Urea  (cytosol)
   Genes: UAWH01000005_1_791

putrescine biosynthesis III
1. L-Arginine amidinohydrolase (rxn00394_c0), EC 3.5.3.1
   H2O + L-Arginine → Ornithine + Urea  (cytosol)
   Genes: UAWH01000005_1_791

L-arginine degradation X (arginine monooxygenase pathway)
1. L-Arginine:oxygen 2-oxidoreductase (decarboxylating) (rxn00401_c0), EC 1.13.12.1
   O2 + L-Arginine → H2O + CO2 + 4-Guanidinobutanamide  (cytosol)
   Genes: UAWH01000014_1_1264 or UAWH01000014_1_401

L-arginine degradation IV (arginine decarboxylase/agmatine deiminase pathway)
1. L-arginine carboxy-lyase (agmatine-forming) (rxn00405_c0), EC 4.1.1.19
   H+ + L-Arginine → CO2 + Agmatine  (cytosol)
   Genes: UAWH01000014_1_1264 or UAWH01000014_1_401

putrescine biosynthesis I
1. L-arginine carboxy-lyase (agmatine-forming) (rxn00405_c0), EC 4.1.1.19
   H+ + L-Arginine → CO2 + Agmatine  (cytosol)
   Genes: UAWH01000014_1_1264 or UAWH01000014_1_401

putrescine biosynthesis II
1. L-arginine carboxy-lyase (agmatine-forming) (rxn00405_c0), EC 4.1.1.19
   H+ + L-Arginine → CO2 + Agmatine  (cytosol)
   Genes: UAWH01000014_1_1264 or UAWH01000014_1_401

spermidine biosynthesis III
1. L-arginine carboxy-lyase (agmatine-forming) (rxn00405_c0), EC 4.1.1.19
   H+ + L-Arginine → CO2 + Agmatine  (cytosol)
   Genes: UAWH01000014_1_1264 or UAWH01000014_1_401

arginine dependent acid resistance
1. L-arginine carboxy-lyase (agmatine-forming) (rxn00405_c0), EC 4.1.1.19
   H+ + L-Arginine → CO2 + Agmatine  (cytosol)
   Genes: UAWH01000014_1_1264 or UAWH01000014_1_401

L-arginine degradation III (arginine decarboxylase/agmatinase pathway)
1. L-arginine carboxy-lyase (agmatine-forming) (rxn00405_c0), EC 4.1.1.19
   H+ + L-Arginine → CO2 + Agmatine  (cytosol)
   Genes: UAWH01000014_1_1264 or UAWH01000014_1_401

D-cycloserine biosynthesis
1. acetyl-CoA:L-serine O-acetyltransferase (rxn00423_c0), EC 2.3.1.30
   Acetyl-CoA + L-Serine → CoA + O-Acetyl-L-serine  (cytosol)
   Genes: UAWH01000014_1_252

INDOLE-SALVAGE-PWY
1. L-serine hydro-lyase (adding indole; L-tryptophan-forming) (rxn00474_c0), EC 4.2.1.122
   L-Serine + indol → H2O + L-Tryptophan  (cytosol)
   Genes: UAWH01000005_1_821 or UAWH01000014_1_675

L-homophenylalanine biosynthesis
1. L-Phenylalanine:2-oxoglutarate aminotransferase (rxn00493_c0), EC 2.6.1.1, 2.6.1.57, 2.6.1.27
   2-Oxoglutarate + L-Phenylalanine ⇌ L-Glutamate + Phenylpyruvate  (cytosol)
   Genes: UAWH01000005_1_579 or UAWH01000014_1_424 or UAWH01000014_1_426 or UAWH01000014_1_594

pyruvate fermentation to lactate
1. (S)-Lactate:NAD+ oxidoreductase (rxn00499_c0), EC 1.1.1.27
   NAD + L-Lactate ⇌ H+ + Pyruvate + NADH  (cytosol)
   Genes: UAWH01000005_1_792 or UAWH01000007_1_3
2. 3-Mercaptolactate:NAD+ oxidoreductase (rxn02228_c0), EC 1.1.1.27
   NAD + 3-Mercaptolactate ⇌ H+ + NADH + Mercaptopyruvate  (cytosol)
   Genes: UAWH01000005_1_792 or UAWH01000007_1_3